1952006.0 (lanl/friendlyNets): Phenylalanine metabolism
Organism: Lachnospiraceae bacterium UBA2886
3 reactions and 7 genes.
The model file names no subsystems; reactions are grouped by the subsystem or pathway that their identifiers have in BiGG, VMH, KEGG or MetaCyc, so a group may be only a fragment of its pathway.

- 2-Phenylacetamide + H2O + H+ <-> NH3 + PACT in the cytosol. 2-phenylacetamide amidohydrolase (EC 3.5.1.4), encoded by MCX4270041.1.
- Acetaldehyde + NAD + CoA <-> NADH + Acetyl-CoA + H+ in the cytosol. acetaldehyde:NAD+ oxidoreductase (CoA-acetylating) (EC 1.2.1.10), encoded by MCX4268319.1 or MCX4268161.1 or MCX4268161.1.
- 2-Oxoglutarate + L-Phenylalanine <-> L-Glutamate + Phenylpyruvate in the cytosol. L-Phenylalanine:2-oxoglutarate aminotransferase (EC 2.6.1.1, 2.6.1.5, 2.6.1.57), encoded by MCX4268098.1 or MCX4268098.1 or MCX4269893.1 or MCX4267928.1 or MCX4269734.1.

Genes: MCX4270041.1, MCX4268319.1, MCX4268161.1, MCX4268098.1, MCX4269893.1, MCX4267928.1, MCX4269734.1